Metabolic pathways - Cellulomonas xiejunii (part 3 of 7)
KEGG pathway cxie01100
Organism: Cellulomonas xiejunii (Prokaryotes > Bacteria > Actinomycetota > Cellulomonas)
Derived from the reference map by orthology, which does not show that the pathway is active here.

beta-Oxidation (module M00087, partly present):
14) trans-Dec-2-enoyl-CoA <=> (S)-Hydroxydecanoyl-CoA. Reaction R04744. No gene is listed for this step.
15) (S)-Hydroxydecanoyl-CoA <=> 3-Oxodecanoyl-CoA. Reaction R04743. No gene is listed for this step.
16) 3-Oxodecanoyl-CoA <=> Octanoyl-CoA + Acetyl-CoA. Octanoyl-CoA + Acetyl-CoA <=> CoA + 3-Oxodecanoyl-CoA (R03778, EC 2.3.1.16). Catalysed by acetyl-CoA acyltransferase: NP048_08590.
17) Octanoyl-CoA <=> trans-Oct-2-enoyl-CoA. Octanoyl-CoA + FAD <=> trans-Oct-2-enoyl-CoA + FADH2 (R03777, EC 1.3.3.6, 1.3.8.7). Catalysed by acyl-CoA oxidase: NP048_15045; acyl-CoA dehydrogenase: NP048_18715.
18) trans-Oct-2-enoyl-CoA <=> (S)-3-Hydroxyoctanoyl-CoA. Reaction R04746. No gene is listed for this step.
19) (S)-3-Hydroxyoctanoyl-CoA <=> 3-Oxooctanoyl-CoA. Reaction R04745. No gene is listed for this step.
20) 3-Oxooctanoyl-CoA <=> Hexanoyl-CoA + Acetyl-CoA. Hexanoyl-CoA + Acetyl-CoA <=> CoA + 3-Oxooctanoyl-CoA (R04747, EC 2.3.1.16). Catalysed by acetyl-CoA acyltransferase: NP048_08590.
21) Hexanoyl-CoA <=> trans-Hex-2-enoyl-CoA. Hexanoyl-CoA + FAD <=> trans-Hex-2-enoyl-CoA + FADH2 (R04751, EC 1.3.3.6, 1.3.8.7). Catalysed by acyl-CoA oxidase: NP048_15045; acyl-CoA dehydrogenase: NP048_18715.
22) trans-Hex-2-enoyl-CoA <=> (S)-Hydroxyhexanoyl-CoA. Reaction R04749. No gene is listed for this step.
23) (S)-Hydroxyhexanoyl-CoA <=> 3-Oxohexanoyl-CoA. Reaction R04748. No gene is listed for this step.
24) 3-Oxohexanoyl-CoA <=> Butanoyl-CoA + Acetyl-CoA. Acetyl-CoA + Butanoyl-CoA <=> CoA + 3-Oxohexanoyl-CoA (R01177, EC 2.3.1.16, 2.3.1.9). Catalysed by acetyl-CoA C-acetyltransferase: NP048_15055, NP048_18690; acetyl-CoA acyltransferase: NP048_08590.
25) Butanoyl-CoA <=> Crotonoyl-CoA. Butanoyl-CoA + FAD <=> FADH2 + Crotonoyl-CoA (R01175, EC 1.3.3.6, 1.3.8.7). Catalysed by acyl-CoA oxidase: NP048_15045; acyl-CoA dehydrogenase: NP048_18715.
26) Crotonoyl-CoA <=> (S)-3-Hydroxybutanoyl-CoA. Reaction R03026. No gene is listed for this step.
27) (S)-3-Hydroxybutanoyl-CoA <=> Acetoacetyl-CoA. Reaction R01975. No gene is listed for this step.
28) Acetoacetyl-CoA <=> Acetyl-CoA. 2 Acetyl-CoA <=> CoA + Acetoacetyl-CoA (R00238, EC 2.3.1.16, 2.3.1.9). Catalysed by acetyl-CoA C-acetyltransferase: NP048_15055, NP048_18690; acetyl-CoA acyltransferase: NP048_08590.

Pentose phosphate pathway (Pentose phosphate cycle) (module M00004, partly present):
1) beta-D-Glucose 6-phosphate <=> D-Glucono-1,5-lactone 6-phosphate. beta-D-Glucose 6-phosphate + NADP+ <=> D-Glucono-1,5-lactone 6-phosphate + NADPH + H+ (R02736, EC 1.1.1.363, 1.1.1.49). Catalysed by glucose-6-phosphate 1-dehydrogenase: NP048_00450, zwf (NP048_09830). Alternatively: beta-D-Glucose 6-phosphate + NAD+ <=> D-Glucono-1,5-lactone 6-phosphate + NADH + H+ (R10907, EC 1.1.1.363). Catalysed by glucose-6-phosphate 1-dehydrogenase: NP048_00450, zwf.
2) D-Glucono-1,5-lactone 6-phosphate <=> 6-Phospho-D-gluconate. Reaction R02035. No gene is listed for this step.
3) 6-Phospho-D-gluconate <=> D-Ribulose 5-phosphate. 6-Phospho-D-gluconate + NADP+ <=> D-Ribulose 5-phosphate + CO2 + NADPH + H+ (R01528, EC 1.1.1.44). Catalysed by 6-phosphogluconate dehydrogenase: gnd (NP048_00025), gndA (NP048_08610). Alternatively: 6-Phospho-D-gluconate + NAD+ <=> D-Ribulose 5-phosphate + CO2 + NADH + H+ (R10221, EC 1.1.1.343). Catalysed by 6-phosphogluconate dehydrogenase: gnd, gndA.
4) D-Ribulose 5-phosphate <=> D-Xylulose 5-phosphate. Reaction R01529 (rpe), as in step 4 of module M00007.
5) From the product of step 3: D-Ribulose 5-phosphate <=> D-Ribose 5-phosphate. Reaction R01056 (NP048_01080, NP048_06850), as in step 5 of module M00007.
6) D-Ribose 5-phosphate + D-Xylulose 5-phosphate <=> Sedoheptulose 7-phosphate + D-Glyceraldehyde 3-phosphate. Reaction R01641 (tkt), as in step 3 of module M00007.
7) Sedoheptulose 7-phosphate + D-Glyceraldehyde 3-phosphate <=> D-Erythrose 4-phosphate + D-Fructose 6-phosphate. Reaction R08575 (tal), as in step 2 of module M00007.
8) D-Erythrose 4-phosphate + D-Xylulose 5-phosphate <=> D-Fructose 6-phosphate + D-Glyceraldehyde 3-phosphate. Reaction R01067 (tkt), as in step 1 of module M00007.
9) D-Fructose 6-phosphate <=> alpha-D-Glucose 6-phosphate. Reaction R13199 (pgi, NP048_00850), as in step 2 of module M00001.
10) alpha-D-Glucose 6-phosphate <=> beta-D-Glucose 6-phosphate (R02739, EC 5.3.1.9). Catalysed by glucose-6-phosphate isomerase: pgi; glucose-6-phosphate isomerase, archaeal: NP048_00850.

Tetrahydrofolate biosynthesis, GTP => THF (module M00126, partly present):
1) GTP <=> Formamidopyrimidine nucleoside triphosphate. GTP + H2O <=> Formamidopyrimidine nucleoside triphosphate (R00428, EC 3.5.4.16). Catalysed by GTP cyclohydrolase IA: folE (NP048_03410).
2) Formamidopyrimidine nucleoside triphosphate <=> 2,5-Diaminopyrimidine nucleoside triphosphate. Formamidopyrimidine nucleoside triphosphate + H2O <=> 2,5-Diaminopyrimidine nucleoside triphosphate + Formate (R05046, EC 3.5.4.16). Catalysed by GTP cyclohydrolase IA: folE.
3) 2,5-Diaminopyrimidine nucleoside triphosphate <=> 2,5-Diamino-6-(5'-triphosphoryl-3',4'-trihydroxy-2'-oxopentyl)-amino-4-oxopyrimidine (R05048, EC 3.5.4.16). Catalysed by GTP cyclohydrolase IA: folE.
4) 2,5-Diamino-6-(5'-triphosphoryl-3',4'-trihydroxy-2'-oxopentyl)-amino-4-oxopyrimidine <=> 7,8-Dihydroneopterin 3'-triphosphate. 7,8-Dihydroneopterin 3'-triphosphate + H2O <=> 2,5-Diamino-6-(5'-triphosphoryl-3',4'-trihydroxy-2'-oxopentyl)-amino-4-oxopyrimidine (R04639, EC 3.5.4.16). Catalysed by GTP cyclohydrolase IA: folE.
5) 7,8-Dihydroneopterin 3'-triphosphate <=> Dihydroneopterin phosphate. Reaction R04638. No gene is listed for this step.
6) Dihydroneopterin phosphate <=> 7,8-Dihydroneopterin. Reaction R04621. No gene is listed for this step.
- Alternative to steps 5-6: 7,8-Dihydroneopterin 3'-triphosphate <=> 7,8-Dihydroneopterin. 7,8-Dihydroneopterin 3'-triphosphate + 3 H2O <=> 7,8-Dihydroneopterin + 3 Orthophosphate (R04620, EC 3.1.3.1). Catalysed by alkaline phosphatase: NP048_12735.
7) 7,8-Dihydroneopterin <=> 6-(Hydroxymethyl)-7,8-dihydropterin. Reaction R03504. No gene is listed for this step.
8) 6-(Hydroxymethyl)-7,8-dihydropterin <=> 6-Hydroxymethyl-7,8-dihydropterin diphosphate. Reaction R03503. No gene is listed for this step.
9) From the product of step 7: 6-(Hydroxymethyl)-7,8-dihydropterin <=> Dihydropteroate. 6-(Hydroxymethyl)-7,8-dihydropterin + 4-Aminobenzoate <=> Dihydropteroate + H2O (R03066, EC 2.5.1.15). Catalysed by dihydropteroate synthase: folP (NP048_03415), folP (NP048_05110).
10) From the product of step 8: 6-Hydroxymethyl-7,8-dihydropterin diphosphate <=> Dihydropteroate. 6-Hydroxymethyl-7,8-dihydropterin diphosphate + 4-Aminobenzoate <=> Diphosphate + Dihydropteroate (R03067, EC 2.5.1.15). Catalysed by dihydropteroate synthase: folP.
11) Dihydropteroate <=> Dihydrofolate. ATP + Dihydropteroate + L-Glutamate <=> ADP + Orthophosphate + Dihydrofolate (R02237, EC 6.3.2.12, 6.3.2.17). Catalysed by dihydrofolate synthase / folylpolyglutamate synthase: NP048_07200.
12) Dihydrofolate <=> Tetrahydrofolate. Tetrahydrofolate + NAD+ <=> Dihydrofolate + NADH + H+ (R00936, EC 1.5.1.3). Catalysed by dihydrofolate reductase: NP048_07595. Alternatively: Tetrahydrofolate + NADP+ <=> Dihydrofolate + NADPH + H+ (R00939, EC 1.5.1.3). Catalysed by dihydrofolate reductase: NP048_07595.

Heme biosynthesis, plants and bacteria, glutamate => heme (module M00121, partly present):
1) L-Glutamate <=> L-Glutamyl-tRNA(Glu). tRNA(Glu) + L-Glutamate + ATP <=> L-Glutamyl-tRNA(Glu) + Diphosphate + AMP (R05578, EC 6.1.1.17). Catalysed by glutamyl-tRNA synthetase: gltX (NP048_06070).
2) L-Glutamyl-tRNA(Glu) <=> (S)-4-Amino-5-oxopentanoate. Reaction R04109 (NP048_17830), as in step 1 of module M00926.
3) (S)-4-Amino-5-oxopentanoate <=> 5-Aminolevulinate. Reaction R02272 (hemL), as in step 2 of module M00926.
4) 5-Aminolevulinate <=> Porphobilinogen. Reaction R00036 (hemB), as in step 3 of module M00926.
5) Porphobilinogen <=> Hydroxymethylbilane. Reaction R00084 (hemC), as in step 4 of module M00926.
6) Hydroxymethylbilane <=> Uroporphyrinogen III. Reaction R03165 (NP048_08995), as in step 5 of module M00926.
7) Uroporphyrinogen III <=> Coproporphyrinogen III. Reaction R03197 (hemE), as in step 6 of module M00926.
8) Coproporphyrinogen III <=> Protoporphyrinogen IX. Reaction R03220 or R06895. No gene is listed for this step.
9) Protoporphyrinogen IX <=> Protoporphyrin. Protoporphyrinogen IX + 3 Oxygen <=> Protoporphyrin + 3 Hydrogen peroxide (R03222, EC 1.3.3.4). Catalysed by protoporphyrinogen/coproporphyrinogen III oxidase: NP048_17840. Alternatively: Protoporphyrinogen IX + 3 Quinone <=> Protoporphyrin + 3 Hydroquinone (R09489, EC 1.3.5.3). Catalysed by menaquinone-dependent protoporphyrinogen oxidase: NP048_10700, NP048_12180.
10) Protoporphyrin <=> Heme. Protoporphyrin + Fe2+ <=> Heme + 2 H+ (R00310, EC 4.98.1.1). Catalysed by protoporphyrin/coproporphyrin ferrochelatase: NP048_12170.

Reductive citrate cycle (Arnon-Buchanan cycle) (module M00173, partly present):
1) Acetyl-CoA <=> Pyruvate. Reaction R01196 or R10866. No gene is listed for this step.
2) Pyruvate <=> Phosphoenolpyruvate. ATP + Pyruvate + H2O <=> AMP + Phosphoenolpyruvate + Orthophosphate (R00199, EC 2.7.9.2). Catalysed by pyruvate, water dikinase: NP048_02575. Alternatively: ATP + Pyruvate + Orthophosphate <=> AMP + Phosphoenolpyruvate + Diphosphate (R00206, EC 2.7.9.1). Catalysed by pyruvate, orthophosphate dikinase: ppdK (NP048_11220).
3) Phosphoenolpyruvate <=> Oxaloacetate. Orthophosphate + Oxaloacetate <=> H2O + Phosphoenolpyruvate + CO2 (R00345, EC 4.1.1.31). Catalysed by phosphoenolpyruvate carboxylase: NP048_11415.
4) Oxaloacetate <=> (S)-Malate. Reaction R00342 (NP048_12740), as in step 10 of module M00009.
5) (S)-Malate <=> Fumarate. Reaction R01082 (NP048_04930), as in step 9 of module M00009.
6) Fumarate <=> Succinate. Reaction R02164 (sdhA, NP048_09715, NP048_05175, NP048_09710, sdhC, NP048_09720, NP048_05185), as in step 8 of module M00009.
7) Succinate <=> Succinyl-CoA. Reaction R00405 (sucD, sucC), as in step 7 of module M00009.
8) Succinyl-CoA <=> 2-Oxoglutarate. Reaction R01197. No gene is listed for this step.
9) 2-Oxoglutarate <=> Isocitrate. Reaction R00267 (NP048_12755), as in step 3 of module M00009.
10) Isocitrate <=> cis-Aconitate. Reaction R01900 (acnA), as in step 2 of module M00009.
11) cis-Aconitate <=> Citrate. Reaction R01325 (acnA), as in step 2 of module M00009.
12) Citrate <=> (3S)-Citryl-CoA. Reaction R01322. No gene is listed for this step.
13) (3S)-Citryl-CoA <=> Oxaloacetate + Acetyl-CoA. Reaction R00354. No gene is listed for this step.

Riboflavin biosynthesis, plants and bacteria, GTP => riboflavin/FMN/FAD (module M00125, partly present):
1) GTP <=> 2,5-Diamino-6-(5-phospho-D-ribosylamino)pyrimidin-4(3H)-one. GTP + 4 H2O <=> Formate + 2,5-Diamino-6-(5-phospho-D-ribosylamino)pyrimidin-4(3H)-one + 2 Orthophosphate (R00425, EC 3.5.4.25). Catalysed by 3,4-dihydroxy 2-butanone 4-phosphate synthase / GTP cyclohydrolase II: ribB (NP048_09420).
2) 2,5-Diamino-6-(5-phospho-D-ribosylamino)pyrimidin-4(3H)-one <=> 5-Amino-6-(5'-phosphoribosylamino)uracil. 2,5-Diamino-6-(5-phospho-D-ribosylamino)pyrimidin-4(3H)-one + H2O <=> 5-Amino-6-(5'-phosphoribosylamino)uracil + Ammonia (R03459, EC 3.5.4.26). Catalysed by diaminohydroxyphosphoribosylaminopyrimidine deaminase / 5-amino-6-(5-phosphoribosylamino)uracil reductase: ribD (NP048_09410).
3) 5-Amino-6-(5'-phosphoribosylamino)uracil <=> 5-Amino-6-(5'-phospho-D-ribitylamino)uracil. 5-Amino-6-(5'-phospho-D-ribitylamino)uracil + NADP+ <=> 5-Amino-6-(5'-phosphoribosylamino)uracil + NADPH + H+ (R03458, EC 1.1.1.193). Catalysed by diaminohydroxyphosphoribosylaminopyrimidine deaminase / 5-amino-6-(5-phosphoribosylamino)uracil reductase: ribD.
4) 5-Amino-6-(5'-phospho-D-ribitylamino)uracil <=> 5-Amino-6-(1-D-ribitylamino)uracil. Reaction R07280. No gene is listed for this step.
5) New starting compound: D-Ribulose 5-phosphate <=> L-3,4-Dihydroxybutan-2-one 4-phosphate. D-Ribulose 5-phosphate <=> L-3,4-Dihydroxybutan-2-one 4-phosphate + Formate (R07281, EC 4.1.99.12). Catalysed by 3,4-dihydroxy 2-butanone 4-phosphate synthase / GTP cyclohydrolase II: ribB.
6) 5-Amino-6-(1-D-ribitylamino)uracil + L-3,4-Dihydroxybutan-2-one 4-phosphate <=> 6,7-Dimethyl-8-(D-ribityl)lumazine. 5-Amino-6-(1-D-ribitylamino)uracil + L-3,4-Dihydroxybutan-2-one 4-phosphate <=> 6,7-Dimethyl-8-(D-ribityl)lumazine + 2 H2O + Orthophosphate (R04457, EC 2.5.1.78). Catalysed by 6,7-dimethyl-8-ribityllumazine synthase: ribH (NP048_09425).
7) 6,7-Dimethyl-8-(D-ribityl)lumazine <=> Riboflavin. 2 6,7-Dimethyl-8-(D-ribityl)lumazine <=> Riboflavin + 5-Amino-6-(1-D-ribitylamino)uracil (R00066, EC 2.5.1.9). Catalysed by riboflavin synthase: NP048_09415.
8) Riboflavin <=> FMN. ATP + Riboflavin <=> ADP + FMN (R00549, EC 2.7.1.26). Catalysed by riboflavin kinase / FMN adenylyltransferase: NP048_07535.
9) FMN <=> FAD. ATP + FMN <=> Diphosphate + FAD (R00161, EC 2.7.7.2). Catalysed by riboflavin kinase / FMN adenylyltransferase: NP048_07535.

Gluconeogenesis, oxaloacetate => fructose-6P (module M00003, partly present):
1) Oxaloacetate <=> Phosphoenolpyruvate. GTP + Oxaloacetate <=> GDP + Phosphoenolpyruvate + CO2 (R00431, EC 4.1.1.32). Catalysed by phosphoenolpyruvate carboxykinase (GTP): NP048_00320. Alternatively: ITP + Oxaloacetate <=> IDP + Phosphoenolpyruvate + CO2 (R00726, EC 4.1.1.32). Catalysed by phosphoenolpyruvate carboxykinase (GTP): NP048_00320.
2) Phosphoenolpyruvate <=> 2-Phospho-D-glycerate. Reaction R00658 (eno), as in step 9 of module M00001.
3) 2-Phospho-D-glycerate <=> 3-Phospho-D-glycerate. Reaction R01518 (NP048_03530), as in step 8 of module M00001.
4) 3-Phospho-D-glycerate <=> 3-Phospho-D-glyceroyl phosphate. Reaction R01512 (NP048_09865), as in step 7 of module M00001.
5) 3-Phospho-D-glyceroyl phosphate <=> D-Glyceraldehyde 3-phosphate. Reaction R01061 (gap), as in step 6 of module M00001.
6) D-Glyceraldehyde 3-phosphate <=> Glycerone phosphate. Reaction R01015 (tpiA), as in step 5 of module M00001.
7) Glycerone phosphate + D-Glyceraldehyde 3-phosphate <=> D-Fructose 1,6-bisphosphate. Reaction R01068 (fbaA), as in step 4 of module M00001.
8) D-Fructose 1,6-bisphosphate <=> D-Fructose 6-phosphate. Reaction R00762. No gene is listed for this step.

Menaquinone biosynthesis, chorismate (+ polyprenyl-PP) => menaquinol (module M00116, partly present):
1) Chorismate <=> Isochorismate (R01717, EC 5.4.4.2). Catalysed by menaquinone-specific isochorismate synthase: NP048_13770.
2) Isochorismate <=> 2-Succinyl-5-enolpyruvyl-6-hydroxy-3-cyclohexene-1-carboxylate. Isochorismate + 2-Oxoglutarate <=> 2-Succinyl-5-enolpyruvyl-6-hydroxy-3-cyclohexene-1-carboxylate + CO2 (R08165, EC 2.2.1.9). Catalysed by 2-succinyl-5-enolpyruvyl-6-hydroxy-3-cyclohexene-1-carboxylate synthase: menD (NP048_13780).
3) 2-Succinyl-5-enolpyruvyl-6-hydroxy-3-cyclohexene-1-carboxylate <=> (1R,6R)-6-Hydroxy-2-succinylcyclohexa-2,4-diene-1-carboxylate. Reaction R08166. No gene is listed for this step.
4) (1R,6R)-6-Hydroxy-2-succinylcyclohexa-2,4-diene-1-carboxylate <=> 2-Succinylbenzoate. 2-Succinylbenzoate + H2O <=> (1R,6R)-6-Hydroxy-2-succinylcyclohexa-2,4-diene-1-carboxylate (R04031, EC 4.2.1.113). Catalysed by o-succinylbenzoate synthase: NP048_13785.
5) 2-Succinylbenzoate <=> 2-Succinylbenzoyl-CoA. ATP + 2-Succinylbenzoate + CoA <=> AMP + Diphosphate + 2-Succinylbenzoyl-CoA (R04030, EC 6.2.1.26). Catalysed by o-succinylbenzoate---CoA ligase: menE (NP048_13805).
6) 2-Succinylbenzoyl-CoA <=> 1,4-Dihydroxy-2-naphthoyl-CoA. 2-Succinylbenzoyl-CoA <=> 1,4-Dihydroxy-2-naphthoyl-CoA + H2O (R07263, EC 4.1.3.36). Catalysed by naphthoate synthase: NP048_13790.
7) 1,4-Dihydroxy-2-naphthoyl-CoA <=> 1,4-Dihydroxy-2-naphthoate. Reaction R07262. No gene is listed for this step.
8) 1,4-Dihydroxy-2-naphthoate + all-trans-Polyprenyl diphosphate <=> Demethylmenaquinol. all-trans-Polyprenyl diphosphate + 1,4-Dihydroxy-2-naphthoate <=> Demethylmenaquinol + Diphosphate + CO2 (R10757, EC 2.5.1.74). Catalysed by 1,4-dihydroxy-2-naphthoate polyprenyltransferase: NP048_13810.
9) Demethylmenaquinol <=> Menaquinol. Demethylmenaquinol + S-Adenosyl-L-methionine <=> Menaquinol + S-Adenosyl-L-homocysteine (R09736, EC 2.1.1.163). Catalysed by demethylmenaquinone methyltransferase / 2-methoxy-6-polyprenyl-1,4-benzoquinol methylase: NP048_13760.

Shikimate pathway, phosphoenolpyruvate + erythrose-4P => chorismate (module M00022, partly present):
1) Phosphoenolpyruvate + D-Erythrose 4-phosphate <=> 2-Dehydro-3-deoxy-D-arabino-heptonate 7-phosphate. Phosphoenolpyruvate + D-Erythrose 4-phosphate + H2O <=> 2-Dehydro-3-deoxy-D-arabino-heptonate 7-phosphate + Orthophosphate (R01826, EC 2.5.1.54). Catalysed by 3-deoxy-7-phosphoheptulonate synthase: NP048_10480.
2) 2-Dehydro-3-deoxy-D-arabino-heptonate 7-phosphate <=> 3-Dehydroquinate. 2-Dehydro-3-deoxy-D-arabino-heptonate 7-phosphate <=> 3-Dehydroquinate + Orthophosphate (R03083, EC 4.2.3.4). Catalysed by 3-dehydroquinate synthase: aroB (NP048_09295), NP048_12020.
3) 3-Dehydroquinate <=> 3-Dehydroshikimate. 3-Dehydroquinate <=> 3-Dehydroshikimate + H2O (R03084, EC 4.2.1.10). Catalysed by 3-dehydroquinate dehydratase I: aroD (NP048_17985).
4) 3-Dehydroshikimate <=> Shikimate. Reaction R02413. No gene is listed for this step.
5) Shikimate <=> Shikimate 3-phosphate. ATP + Shikimate <=> ADP + Shikimate 3-phosphate (R02412, EC 2.7.1.71). Catalysed by shikimate kinase: NP048_09290.
6) Shikimate 3-phosphate <=> 5-O-(1-Carboxyvinyl)-3-phosphoshikimate. Phosphoenolpyruvate + Shikimate 3-phosphate <=> Orthophosphate + 5-O-(1-Carboxyvinyl)-3-phosphoshikimate (R03460, EC 2.5.1.19). Catalysed by 3-phosphoshikimate 1-carboxyvinyltransferase: aroA (NP048_06095).
7) 5-O-(1-Carboxyvinyl)-3-phosphoshikimate <=> Chorismate. 5-O-(1-Carboxyvinyl)-3-phosphoshikimate <=> Chorismate + Orthophosphate (R01714, EC 4.2.3.5). Catalysed by chorismate synthase: aroC (NP048_09285).

De novo pyrimidine biosynthesis, glutamine (+ PRPP) => UMP (module M00051, partly present):
1) L-Glutamine <=> Carbamoyl phosphate. Reaction R00575 (carB, carA), as in step 2 of module M00978.
2) Carbamoyl phosphate <=> N-Carbamoyl-L-aspartate. Carbamoyl phosphate + L-Aspartate <=> Orthophosphate + N-Carbamoyl-L-aspartate (R01397, EC 2.1.3.2). Catalysed by aspartate carbamoyltransferase catalytic subunit: NP048_09330.
3) N-Carbamoyl-L-aspartate <=> (S)-Dihydroorotate. (S)-Dihydroorotate + H2O <=> N-Carbamoyl-L-aspartate (R01993, EC 3.5.2.3). Catalysed by dihydroorotase: NP048_09335.
4) (S)-Dihydroorotate <=> Orotate. (S)-Dihydroorotate + Quinone <=> Orotate + Hydroquinone (R01868, EC 1.3.5.2). Catalysed by dihydroorotate dehydrogenase: NP048_10635.
5) Orotate + 5-Phospho-alpha-D-ribose 1-diphosphate <=> Orotidine 5'-phosphate. Orotidine 5'-phosphate + Diphosphate <=> Orotate + 5-Phospho-alpha-D-ribose 1-diphosphate (R01870, EC 2.4.2.10). Catalysed by orotate phosphoribosyltransferase: pyrE (NP048_15320).
6) Orotidine 5'-phosphate <=> UMP. Orotidine 5'-phosphate <=> UMP + CO2 (R00965, EC 4.1.1.23). Catalysed by orotidine-5'-phosphate decarboxylase: pyrF (NP048_09355).

Leucine degradation, leucine => acetoacetate + acetyl-CoA (module M00036, partly present):
1) L-Leucine <=> 4-Methyl-2-oxopentanoate. L-Leucine + 2-Oxoglutarate <=> 4-Methyl-2-oxopentanoate + L-Glutamate (R01090, EC 2.6.1.42). Catalysed by branched-chain amino acid aminotransferase: NP048_05905, NP048_18890.
2) 4-Methyl-2-oxopentanoate + Enzyme N6-(lipoyl)lysine => [Dihydrolipoyllysine-residue (2-methylpropanoyl)transferase] S-(3-methylbutanoyl)dihydrolipoyllysine. 4-Methyl-2-oxopentanoate + Thiamin diphosphate <=> 3-Methyl-1-hydroxybutyl-ThPP + CO2 (R07601, EC 1.2.4.4). Catalysed by 2-oxoisovalerate dehydrogenase E1 component subunit alpha: pdhA (NP048_17640); 2-oxoisovalerate dehydrogenase E1 component subunit beta: NP048_17635. Then: 3-Methyl-1-hydroxybutyl-ThPP + Enzyme N6-(lipoyl)lysine <=> [Dihydrolipoyllysine-residue (2-methylpropanoyl)transferase] S-(3-methylbutanoyl)dihydrolipoyllysine + Thiamin diphosphate (R07602, EC 1.2.4.4). Catalysed by 2-oxoisovalerate dehydrogenase E1 component subunit alpha: pdhA; 2-oxoisovalerate dehydrogenase E1 component subunit beta: NP048_17635.
3) [Dihydrolipoyllysine-residue (2-methylpropanoyl)transferase] S-(3-methylbutanoyl)dihydrolipoyllysine <=> 3-Methylbutanoyl-CoA + Enzyme N6-(dihydrolipoyl)lysine. 3-Methylbutanoyl-CoA + Enzyme N6-(dihydrolipoyl)lysine <=> CoA + [Dihydrolipoyllysine-residue (2-methylpropanoyl)transferase] S-(3-methylbutanoyl)dihydrolipoyllysine (R04097, EC 2.3.1.168). Catalysed by 2-oxoisovalerate dehydrogenase E2 component (dihydrolipoyl transacylase): NP048_17630.
4) Enzyme N6-(dihydrolipoyl)lysine <=> Enzyme N6-(lipoyl)lysine. Reaction R07618 (lpdA), as in step 6 of module M00009.
5) From the product of step 3: 3-Methylbutanoyl-CoA <=> 3-Methylcrotonyl-CoA. 3-Methylbutanoyl-CoA + FAD <=> 3-Methylcrotonyl-CoA + FADH2 (R04095, EC 1.3.8.7). Catalysed by acyl-CoA dehydrogenase: NP048_18715.
6) 3-Methylcrotonyl-CoA <=> 3-Methylglutaconyl-CoA. Reaction R04138. No gene is listed for this step.
7) 3-Methylglutaconyl-CoA <=> (S)-3-Hydroxy-3-methylglutaryl-CoA. Reaction R02085. No gene is listed for this step.
8) (S)-3-Hydroxy-3-methylglutaryl-CoA <=> Acetoacetate. Reaction R01360. No gene is listed for this step.

Methylcitrate cycle (module M00982, partly present):
1) Oxaloacetate + Propanoyl-CoA <=> 2-Methylcitrate. Reaction R00931. No gene is listed for this step.
2) 2-Methylcitrate <=> 2-Methyl-trans-aconitate. Reaction R11263. No gene is listed for this step.
3) 2-Methyl-trans-aconitate <=> (Z)-But-2-ene-1,2,3-tricarboxylate. Reaction R11264. No gene is listed for this step.
4) (Z)-But-2-ene-1,2,3-tricarboxylate <=> (2S,3R)-3-Hydroxybutane-1,2,3-tricarboxylate. (2S,3R)-3-Hydroxybutane-1,2,3-tricarboxylate <=> (Z)-But-2-ene-1,2,3-tricarboxylate + H2O (R04425, EC 4.2.1.99). Catalysed by aconitate hydratase A / 2-methylisocitrate dehydratase: acnA.
5) (2S,3R)-3-Hydroxybutane-1,2,3-tricarboxylate <=> Succinate. (2S,3R)-3-Hydroxybutane-1,2,3-tricarboxylate <=> Pyruvate + Succinate (R00409, EC 4.1.3.30). Catalysed by isocitrate/methylisocitrate lyase: aceA.
6) Succinate <=> Fumarate. Reaction R02164 (sdhA, NP048_09715, NP048_05175, NP048_09710, sdhC, NP048_09720, NP048_05185), as in step 8 of module M00009.
7) Fumarate <=> (S)-Malate. Reaction R01082 (NP048_04930), as in step 9 of module M00009.
8) (S)-Malate <=> Oxaloacetate. Reaction R00342 (NP048_12740), as in step 10 of module M00009. Alternatively: Reaction R00361 (mqo), as in step 10 of module M00009.

Trehalose biosynthesis, D-glucose-1P => trehalose (module M00565, partly present):
1) D-Glucose 1-phosphate <=> ADP-glucose. ATP + D-Glucose 1-phosphate <=> Diphosphate + ADP-glucose (R00948, EC 2.7.7.27). Catalysed by glucose-1-phosphate adenylyltransferase: NP048_08410.
2) ADP-glucose <=> Amylose. Reaction R02421. No gene is listed for this step.
3) Amylose <=> Starch (R02110, EC 2.4.1.18). Catalysed by 1,4-alpha-glucan branching enzyme: glgB (NP048_05610).
4) Starch <=> Maltodextrin. Starch + n H2O <=> (n+1) Maltodextrin (R11261, EC 3.2.1.68). Catalysed by isoamylase: glgX (NP048_05665), glgX (NP048_08780).
5) Maltodextrin <=> 1-alpha-D-[(1->4)-alpha-D-Glucosyl](n-1)-alpha-D-glucopyranoside (R01824, EC 5.4.99.15). Catalysed by (1->4)-alpha-D-glucan 1-alpha-D-glucosylmutase: treY (NP048_08775).
6) 1-alpha-D-[(1->4)-alpha-D-Glucosyl](n-1)-alpha-D-glucopyranoside <=> alpha,alpha-Trehalose. 1-alpha-D-[(1->4)-alpha-D-Glucosyl](n-1)-alpha-D-glucopyranoside + H2O <=> alpha,alpha-Trehalose + Maltodextrin (R11256, EC 3.2.1.141). Catalysed by maltooligosyltrehalose trehalohydrolase: treZ (NP048_08770).

Pantothenate biosynthesis, valine/L-aspartate => pantothenate (module M00119, partly present):
1) L-Valine <=> 3-Methyl-2-oxobutanoic acid. Reaction R01214 (NP048_05905, NP048_18890), as in step 5 of module M00019.
2) 3-Methyl-2-oxobutanoic acid <=> 2-Dehydropantoate. 5,10-Methylenetetrahydrofolate + 3-Methyl-2-oxobutanoic acid + H2O <=> Tetrahydrofolate + 2-Dehydropantoate (R01226, EC 2.1.2.11). Catalysed by 3-methyl-2-oxobutanoate hydroxymethyltransferase: panB (NP048_10755).
3) 2-Dehydropantoate <=> (R)-Pantoate. Reaction R02472. No gene is listed for this step.
4) New starting compound: L-Aspartate <=> beta-Alanine. L-Aspartate <=> beta-Alanine + CO2 (R00489, EC 4.1.1.11, 4.1.1.15). Catalysed by aspartate 1-decarboxylase: NP048_03450; glutamate decarboxylase: NP048_06340.
5) (R)-Pantoate + beta-Alanine <=> Pantothenate. ATP + (R)-Pantoate + beta-Alanine <=> AMP + Diphosphate + Pantothenate (R02473, EC 6.3.2.1). Catalysed by pantoate--beta-alanine ligase: panC (NP048_03445).

Assimilatory sulfate reduction, sulfate => H2S (module M00176, partly present):
1) Sulfate <=> Adenylyl sulfate. ATP + Sulfate <=> Diphosphate + Adenylyl sulfate (R00529, EC 2.7.7.4). Catalysed by sulfate adenylyltransferase subunit 1: NP048_08645; sulfate adenylyltransferase subunit 2: cysD (NP048_08650).
2) Adenylyl sulfate <=> 3'-Phosphoadenylyl sulfate. Reaction R00509. No gene is listed for this step.
3) 3'-Phosphoadenylyl sulfate <=> Sulfite. Thioredoxin + 3'-Phosphoadenylyl sulfate <=> Thioredoxin disulfide + Sulfite + Adenosine 3',5'-bisphosphate (R02021, EC 1.8.4.8). Catalysed by phosphoadenosine phosphosulfate reductase: NP048_08655.
4) Sulfite <=> Hydrogen sulfide. Hydrogen sulfide + 3 NADP+ + 3 H2O <=> Sulfite + 3 NADPH + 3 H+ (R00858, EC 1.8.1.2). Catalysed by sulfite reductase (NADPH) flavoprotein alpha-component: NP048_08920. Alternatively: Hydrogen sulfide + 6 Oxidized ferredoxin + 3 H2O <=> Sulfite + 6 Reduced ferredoxin + 6 H+ (R00859, EC 1.8.7.1). Catalysed by sulfite reductase (ferredoxin): NP048_08665.

Purine degradation, xanthine => urea (module M00546, partly present):
1) Xanthine <=> Urate. Reaction R02103 or R02107. No gene is listed for this step.
2) Urate <=> 5-Hydroxyisourate. Urate + Oxygen + H2O <=> 5-Hydroxyisourate + Hydrogen peroxide (R02106, EC 1.7.3.3). Catalysed by urate oxidase: pucL (NP048_14080).
3) 5-Hydroxyisourate <=> 5-Hydroxy-2-oxo-4-ureido-2,5-dihydro-1H-imidazole-5-carboxylate. 5-Hydroxyisourate + H2O <=> 5-Hydroxy-2-oxo-4-ureido-2,5-dihydro-1H-imidazole-5-carboxylate (R06601, EC 3.5.2.17). Catalysed by 5-hydroxyisourate hydrolase: uraH (NP048_14075).
4) 5-Hydroxy-2-oxo-4-ureido-2,5-dihydro-1H-imidazole-5-carboxylate <=> (S)-Allantoin. 5-Hydroxy-2-oxo-4-ureido-2,5-dihydro-1H-imidazole-5-carboxylate <=> (S)-Allantoin + CO2 (R06604, EC 4.1.1.97). Catalysed by 2-oxo-4-hydroxy-4-carboxy-5-ureidoimidazoline decarboxylase: uraD (NP048_14070).
5) (S)-Allantoin <=> Allantoate. (S)-Allantoin + H2O <=> Allantoate (R02425, EC 3.5.2.5). Catalysed by allantoinase: allB (NP048_14085).
6) Allantoate <=> Urea. Reaction R02422. No gene is listed for this step.

Fatty acid biosynthesis, initiation (module M00082, partly present):
1) Acetyl-CoA <=> Malonyl-CoA. ATP + Acetyl-CoA + HCO3- <=> ADP + Orthophosphate + Malonyl-CoA (R00742, EC 6.4.1.2). Catalysed by acetyl-CoA/propionyl-CoA/long-chain acyl-CoA carboxylase, biotin carboxylase, biotin carboxyl carrier protein: NP048_05275.
2) Malonyl-CoA <=> Malonyl-[acyl-carrier protein]. Malonyl-CoA + Acyl-carrier protein <=> CoA + Malonyl-[acyl-carrier protein] (R01626, EC 2.3.1.39). Catalysed by [acyl-carrier-protein] S-malonyltransferase: NP048_10920.
3) From the substrate of step 1: Acetyl-CoA <=> Acetyl-[acyl-carrier protein]. Reaction R01624. No gene is listed for this step.
4) Acetyl-[acyl-carrier protein] + Malonyl-[acyl-carrier protein] <=> Acetoacetyl-[acp]. Acetyl-[acyl-carrier protein] + Malonyl-[acyl-carrier protein] <=> Acetoacetyl-[acp] + CO2 + Acyl-carrier protein (R04355, EC 2.3.1.179). Catalysed by 3-oxoacyl-[acyl-carrier-protein] synthase II: NP048_10935, NP048_18840.
- Alternative to steps 3-4: Acetyl-CoA + Malonyl-[acyl-carrier protein] <=> Acetoacetyl-[acp]. Acetyl-CoA + Malonyl-[acyl-carrier protein] <=> Acetoacetyl-[acp] + CoA + CO2 (R10707, EC 2.3.1.180). Catalysed by 3-oxoacyl-[acyl-carrier-protein] synthase III: NP048_02275, NP048_10925.

Molybdenum cofactor biosynthesis, GTP => molybdenum cofactor (module M00880, partly present):
1) GTP <=> (8S)-3',8-Cyclo-7,8-dihydroguanosine 5'-triphosphate. GTP + S-Adenosyl-L-methionine + Reduced acceptor <=> (8S)-3',8-Cyclo-7,8-dihydroguanosine 5'-triphosphate + 5'-Deoxyadenosine + L-Methionine + Acceptor (R09394, EC 4.1.99.22). Catalysed by GTP 3',8-cyclase: moaA (NP048_08840).
